Gut microbiome atlas model msp_0410: Fructose and mannose metabolism
Organism: Clostridiales bacterium CIM:MAG 131 (metagenomic species pangenome msp_0410)
13 reactions.
The model file names no subsystems; reactions are grouped by the subsystem or pathway that their identifiers have in BiGG, VMH, KEGG or MetaCyc, so a group may be only a fragment of its pathway.

1. GDPmannose 4,6-hydro-lyase (rxn00642), EC 4.2.1.47
   GDP-mannose → H2O + GDP-4-dehydro-D-rhamnose  (cytosol)

2. alpha-D-Glucose:NADP+ 1-oxidoreductase (rxn01310), EC 1.1.1.21
   NADPH + D-Glucose + H+ → NADP + Sorbitol  (cytosol)

3. D-Glucitol:NAD+ 2-oxidoreductase (rxn00634), EC 1.1.1.14, 1.1.1.15
   NAD + Sorbitol ⇌ NADH + H+ + D-Fructose  (cytosol)

4. Protein-N(pai)-phosphohistidine:sugar N(pai)-phosphotransferase (rxn06348), EC 2.7.1.69
   H+ + D-Fructose + Protein N-pros-phosphohistidine → D-fructose-1-phosphate + Protein histidine  (cytosol)

5. ATP:D-fructose-1-phosphate 6-phosphotransferase (rxn01492), EC 2.7.1.56
   ATP + D-fructose-1-phosphate → ADP + D-fructose-1,6-bisphosphate  (cytosol)

6. D-Fructose 1-phosphate D-glyceraldehyde-3-phosphate-lyase (rxn01870), EC 4.1.2.13
   D-fructose-1-phosphate → Glycerone-phosphate + D-Glyceraldehyde  (cytosol)

7. L-Fuculose-1-phosphate lactaldehyde-lyase (rxn01620), EC 4.1.2.17
   L-Fuculose1-phosphate ⇌ Glycerone-phosphate + L-Lactaldehyde  (cytosol)

8. Protein-N(pai)-phosphohistidine:sugar N(pai)-phosphotransferase (rxn06983), EC 2.7.1.69
   H+ + Sorbitol + Protein N-pros-phosphohistidine → Sorbitol 6-phosphate + Protein histidine  (cytosol)

9. D-Mannose 6-phosphate 1,6-phosphomutase (rxn01329), EC 5.4.2.8
   D-mannose-6-phosphate ⇌ D-Mannose1-phosphate  (cytosol)

10. L-Rhamnose ketol-isomerase (rxn01761), EC 5.3.1.14
   L-Rhamnose ⇌ L-Rhamnulose  (cytosol)

11. ATP:L-rhamnulose 1-phosphotransferase (rxn02161), EC 2.7.1.5
   ATP + L-Rhamnulose ⇌ ADP + L-Rhamnulose 1-phosphate  (cytosol)

12. L-Fucose ketol-isomerase (rxn02263), EC 5.3.1.25
   L-Fucose ⇌ L-Fuculose  (cytosol)

13. ATP:L-fuculose 1-phosphotransferase (rxn02319), EC 2.7.1.51
   ATP + L-Fuculose → ADP + L-Fuculose1-phosphate  (cytosol)